# Cardiolipin Biosynthesis CL(10:0/i-15:0/16:0/16:0) (PW183076)

Organism: Homo sapiens
Category: Metabolic

## Reactions among these elements
1. Dihydroxyacetone phosphate + NADH => Glycerol 3-phosphate + NAD; catalysed by Glycerol-3-phosphate dehydrogenase [NAD(+)], cytoplasmic (GPD1)
2. Decanoyl-CoA + Glycerol 3-phosphate => Coenzyme A + LysoPA(10:0/0:0); catalysed by Glycerol-3-phosphate acyltransferase (GPAM), glycerol-3-phosphate acyltransferase
3. LysoPA(10:0/0:0) + Isopentadecanoyl-CoA => Coenzyme A + PA(10:0/i-15:0); catalysed by 1-Acyl-sn-glycerol-3-phosphate acyltransferase epsilon

## Proteins
Glycerol-3-phosphate dehydrogenase [NAD(+)], cytoplasmic (GPD1, P21695); 1-Acyl-sn-glycerol-3-phosphate acyltransferase epsilon (AGPAT5, Q9NUQ2); Phosphatidate cytidylyltransferase 2 (CDS2, O95674); CDP-diacylglycerol--glycerol-3-phosphate 3-phosphatidyltransferase, mitochondrial (PGS1, Q32NB8); Phosphatidylglycerophosphatase and protein-tyrosine phosphatase 1 (PTPMT1, Q8WUK0); Cardiolipin synthase (CRLS1, Q9UJA2); Glycerol-3-phosphate acyltransferase

## Genes in the diagram
GPAM

## Metabolites
CDP-DG(16:0/16:0); Coenzyme A; Cytidine monophosphate; Cytidine triphosphate; Decanoyl-CoA; Dihydroxyacetone phosphate; Glycerol 3-phosphate; Hydrogen Ion; Isopentadecanoyl-CoA; LysoPA(10:0/0:0); NAD; NADH; PA(10:0/i-15:0); PG(16:0/16:0); Phosphate; Pyrophosphate; Water

## Summary
Cardiolipin (CL) is an important component of the inner mitochondrial membrane where it constitutes about 20% of the total lipid composition. It is essential for the optimal function of numerous enzymes that are involved in mitochondrial energy metabolism (Wikipedia). Cardiolipin biosynthesis occurs mainly in the mitochondria, but there also exists an alternative synthesis route for CDP-diacylglycerol that takes place in the endoplasmic reticulum. This second route may supplement this pathway. All membrane-localized enzymes are coloured dark green in the image. First, dihydroxyacetone phosphate (or glycerone phosphate) from glycolysis is used by the cytosolic enzyme glycerol-3-phosphate dehydrogenase [NAD(+)] to synthesize sn-glycerol 3-phosphate. Second, the mitochondrial outer membrane enzyme glycerol-3-phosphate acyltransferase esterifies an acyl-group to the sn-1 position of sn-glycerol 3-phosphate to form 1-acyl-sn-glycerol 3-phosphate (lysophosphatidic acid or LPA). Third, the enzyme 1-acyl-sn-glycerol-3-phosphate acyltransferase converts LPA into phosphatidic acid (PA or 1,2-diacyl-sn-glycerol 3-phosphate) by esterifying an acyl-group to the sn-2 position of the glycerol backbone. PA is then transferred to the inner mitochondrial membrane to continue cardiolipin synthesis. Fourth, magnesium-dependent phosphatidate cytidylyltransferase catalyzes the conversion of PA into CDP-diacylglycerol. Fifth, CDP-diacylglycerol--glycerol-3-phosphate 3-phosphatidyltransferase synthesizes phosphatidylglycerophosphate (PGP). Sixth, phosphatidylglycerophosphatase and protein-tyrosine phosphatase dephosphorylates PGP to form phosphatidylglycerol (PG). Last, cardiolipin synthase catalyzes the synthesis of cardiolipin by transferring a phosphatidyl group from a second CDP-diacylglycerol to PG. It requires a divalent metal cation cofactor.

## References
PMID 16678169, PMID 21173190, PMID 22409430, PMID 18238778